PEP-dependent transporter in an organism or community that the file does not name
Subsystem of GCF_964252155.1 (pascalaldo/bigg_models_data), a genome-scale metabolic model of an organism or community that the file does not name. It holds 6 reactions and 26 genes.
The model file names no subsystems; reactions are grouped by the subsystem or pathway that their identifiers have in BiGG, VMH, KEGG or MetaCyc, so a group may be only a fragment of its pathway.

1. CELLBpts_2
   Cellobiose [extracellular space] + 2 H+ [cytosol] + Phosphoenolpyruvate [cytosol] => Cellobiose 6 phosphate C12H21O14P [cytosol] + Pyruvate [cytosol]
   Genes: CLOINNGCF_964252155_07130 or CLOINNGCF_964252155_07605 or (CLOINNGCF_964252155_01330 and CLOINNGCF_964252155_07030 and CLOINNGCF_964252155_07070) or (CLOINNGCF_964252155_03330 and CLOINNGCF_964252155_07125 and CLOINNGCF_964252155_07130) or (CLOINNGCF_964252155_16410 and CLOINNGCF_964252155_16415 and CLOINNGCF_964252155_16420)

2. DACHpts
   Diacetylchitobiose [extracellular space] + Phosphoenolpyruvate [cytosol] => Diacetylchitobiose-6-phosphate [cytosol] + Pyruvate [cytosol]
   Genes: CLOINNGCF_964252155_11175 and CLOINNGCF_964252155_11180 and CLOINNGCF_964252155_11185

3. FUCpts
   L-fuculose [extracellular space] + Phosphoenolpyruvate [cytosol] => L-Fuculose 1-phosphate [cytosol] + Pyruvate [cytosol]

4. GLCADpts
   Alpha D-glucose [extracellular space] + Phosphoenolpyruvate [cytosol] => Alpha-D-glucose 6 phosphate [cytosol] + Pyruvate [cytosol]
   Genes: CLOINNGCF_964252155_00545 or CLOINNGCF_964252155_02015 or CLOINNGCF_964252155_02030 or CLOINNGCF_964252155_06760 or (CLOINNGCF_964252155_00555 and CLOINNGCF_964252155_02015)

5. D-sorbitol transport via PEP:Pyr PTS
   Phosphoenolpyruvate [cytosol] + D-Sorbitol [extracellular space] => Pyruvate [cytosol] + D-Sorbitol 6-phosphate [cytosol]
   Genes: (CLOINNGCF_964252155_02650 and CLOINNGCF_964252155_14565) or (CLOINNGCF_964252155_17475 and CLOINNGCF_964252155_18220 and CLOINNGCF_964252155_18225) or (CLOINNGCF_964252155_17445 and CLOINNGCF_964252155_18215 and CLOINNGCF_964252155_18220 and CLOINNGCF_964252155_18225)
   MetaNetX MNXR104290

6. TGTpts
   Phosphoenolpyruvate [cytosol] + Tagatose [extracellular space] => Pyruvate [cytosol] + D-Tagatose 6-phosphate [cytosol]
   Genes: CLOINNGCF_964252155_09540